blankName (JBiaggi/GECKO): Ubiquinone and other terpenoid-quinone biosynthesis
Organism: Yarrowia lipolytica CLIB122
10 reactions and 10 genes.

1. 3-hexaprenyl-4,5-dihydroxybenzoate hydroxylase (43)
   3-hexaprenyl-4-hydroxybenzoic acid + 0.5 oxygen -> 3-hexaprenyl-4,5-dihydroxybenzoic acid  (cytoplasm)

2. 4-hydroxybenzoate formation (70)
   H2O + 4-hydroxybenzoyl-CoA -> H+_p+1 + coenzyme A + 4-hydroxybenzoate  (mitochondrion)

3. hydroxybenzoate octaprenyltransferase (555)
   4-hydroxybenzoate + hexaprenyl diphosphate -> diphosphate + 3-hexaprenyl-4-hydroxybenzoic acid  (mitochondrion)
   Genes: YALI0F05610g

4. 3-hexaprenyl-4-hydroxy-5-methoxybenzoate decarboxylase (44)
   H+_p+1 + 3-hexaprenyl-4-hydroxy-5-methoxybenzoic acid -> carbon dioxide + 2-hexaprenyl-6-methoxyphenol  (mitochondrion)

5. 2-hexaprenyl-6-methoxyphenol monooxygenase (22)
   2-hexaprenyl-6-methoxyphenol + oxygen -> H2O + 2-hexaprenyl-6-methoxy-1,4-benzoquinone  (mitochondrion)
   Genes: YALI0F27247g and YALI0B15664g and YALI0A09042g and YALI0F27313g and YALI0C18205g and YALI0B15884g and YALI0E15224g

6. 2-hexaprenyl-6-methoxy-1,4-benzoquinone methyltransferase (21)
   2-hexaprenyl-6-methoxy-1,4-benzoquinone + S-adenosyl-L-methionine -> H+_p+1 + 2-hexaprenyl-6-methoxy-3-methyl-1,4-benzoquinone + S-adenosyl-L-homocysteine  (mitochondrion)
   Genes: YALI0F27247g and YALI0B15664g and YALI0A09042g and YALI0F27313g and YALI0C18205g and YALI0B15884g and YALI0E15224g

7. hexaprenyldihydroxybenzoate methyltransferase (532)
   H+_p+1 + S-adenosyl-L-methionine + 2-hexaprenyl-5-hydroxy-6-methoxy-3-methyl-1,4-benzoquinone -> S-adenosyl-L-homocysteine + ubiquinol-6  (mitochondrion)
   Genes: YALI0F27247g and YALI0B15664g and YALI0A09042g and YALI0F27313g and YALI0C18205g and YALI0B15884g and YALI0E15224g

8. quinone oxidoreductase (963)
   H+_p+1 + NADH + 2-hexaprenyl-6-methoxy-3-methyl-1,4-benzoquinone + oxygen -> H2O + NAD + 2-hexaprenyl-5-hydroxy-6-methoxy-3-methyl-1,4-benzoquinone  (mitochondrion)
   Genes: YALI0F27247g and YALI0B15664g and YALI0A09042g and YALI0F27313g and YALI0C18205g and YALI0B15884g and YALI0E15224g

9. CAAX farnesyltransferase (249)
   4-hydroxybenzoate + nonaprenyl diphosphate <-> 2 H+_p+1 + diphosphate + nonaprenyl 4-hydroxybenzoate  (cytoplasm)
   Genes: YALI0D14762g and YALI0B16126g

10. S-adenosyl-L-methionine:3-hexaprenyl-4,5-dihydroxylate O-methyltransferase (985)
   S-adenosyl-L-methionine + 3-hexaprenyl-4,5-dihydroxybenzoic acid -> H+_p+1 + S-adenosyl-L-homocysteine + 3-hexaprenyl-4-hydroxy-5-methoxybenzoic acid  (mitochondrion)
   Genes: YALI0F27247g and YALI0B15664g and YALI0A09042g and YALI0F27313g and YALI0C18205g and YALI0B15884g and YALI0E15224g

Genes: YALI0F27247g, YALI0B15664g, YALI0A09042g, YALI0F27313g, YALI0C18205g, YALI0B15884g, YALI0E15224g, YALI0D14762g, YALI0B16126g, YALI0F05610g